AGORA2 Staphylococcus aureus M0329: Beta-alanine metabolism
Organism: Staphylococcus aureus M0329
4 reactions and 3 genes.

reaction | equation | compartment | EC | gene rule | PMID
Aminobutyraldehyde Dehydrogenase | 4-Aminobutanal + H2O + NAD+ => 4-Aminobutanoate + 2 H+ + NADH | cytosol | 1.2.1.-, 1.2.1.19, 1.2.1.3 | SYI_RS14910 or SYI_RS14035 | -
4-Aminobutyraldehyde:nad[c]+ oxidoreductase | 4-Aminobutanal + H2O + NADP+ <=> 4-Aminobutanoate + 2 H+ + NADPH | cytosol | 1.2.1.3 | SYI_RS14910 or SYI_RS14035 | -
Aspartate 1-Decarboxylase | L-aspartate + H+ => beta-alanine + CO2 | cytosol | 4.1.1.11, 4.1.1.15 | 1157022.3.2551.peg | -
Beta-Aminopropion Aldehyde:NAD+ Oxidoreductase | beta-Aminopropion aldehyde + H2O + NAD+ => beta-alanine + 2 H+ + NADH | cytosol | - | SYI_RS14910 or SYI_RS14035 | -